One subsystem of . (ModelSEED/MicrobiomeNotebooks), a genome-scale metabolic model of Phocaeicola vulgatus ATCC 8482: 9 reactions and 8 genes.
The model file names no subsystems; reactions are grouped by the subsystem or pathway that their identifiers have in BiGG, VMH, KEGG or MetaCyc, so a group may be only a fragment of its pathway.

1. ATP:4-amino-5-hydroxymethyl-2-methylpyrimidine 5-phosphotransferase, EC 2.7.1.49
   ATP + Toxopyrimidine => ADP + H+ + 4-Amino-5-phosphomethyl-2-methylpyrimidine  (cytosol)
   Genes: FDDJJK_20530

2. ATP:4-amino-2-methyl-5-phosphomethylpyrimidine phosphotransferase, EC 2.7.4.7
   ATP + H+ + 4-Amino-5-phosphomethyl-2-methylpyrimidine => ADP + 4-Amino-2-methyl-5-diphosphomethylpyrimidine  (cytosol)
   Genes: FDDJJK_20530

3. 2-methyl-4-amino-5-hydroxymethylpyrimidine-diphosphate:4-methyl-5-(2-phosphoethyl)-thiazole 2-methyl-4-aminopyridine-5-methenyltransferase, EC 2.5.1.3
   4-Methyl-5--2-phosphoethyl-thiazole + 4-Amino-2-methyl-5-diphosphomethylpyrimidine => PPi + Thiamine phosphate  (cytosol)
   Genes: FDDJJK_18260

4. ATP:thiamin-phosphate phosphotransferase, EC 2.7.4.16
   ATP + H+ + Thiamine phosphate => ADP + TPP  (cytosol)
   Genes: FDDJJK_08320

5. thiamine-phosphate diphosphorylase, EC 2.5.1.3
   2 H+ + 4-Amino-2-methyl-5-diphosphomethylpyrimidine + 2-(2-Carboxy-4-methylthiazol-5-yl)ethyl phosphate => CO2 + PPi + Thiamine phosphate  (cytosol)
   Genes: FDDJJK_18260

6. ATP:thiamine diphosphotransferase, EC 2.7.6.2
   ATP + Thiamin => AMP + TPP + H+  (cytosol)
   Genes: FDDJJK_18725 or FDDJJK_18725

7. 1-Deoxy-D-xylulose-5-phosphate pyruvate-lyase (carboxylating), EC 2.2.1.7
   Pyruvate + H+ + Glyceraldehyde3-phosphate => CO2 + 1-deoxy-D-xylulose5-phosphate  (cytosol)
   Genes: FDDJJK_09160 or FDDJJK_15945

8. 2-(2-carboxy-4-methylthiazol-5-yl)ethyl phosphate isomerase, EC 5.3.99.10
   (2R,5Z)-4-methyl-5-[2-(phosphonatooxy)ethylidene]-2,5-dihydro-1,3-thiazole-2-carboxylate => 2-(2-Carboxy-4-methylthiazol-5-yl)ethyl phosphate  (cytosol)
   Genes: FDDJJK_18305

9. thiC (gene name), EC 4.1.99.17
   S-Adenosyl-L-methionine + AIR => Formate + L-Methionine + H+ + CO + 4-Amino-5-phosphomethyl-2-methylpyrimidine + 5'-Deoxyadenosine  (cytosol)
   Genes: FDDJJK_18270

Subsystem: Thiamine metabolism